ecoli (jotech/gapseq): 2,4,6-trichlorophenol degradation
Organism: an organism or community that the file does not name
3 reactions and 8 genes.

1. 3-oxoadipate:NAD+ oxidoreductase, EC 1.3.1.32
   H+ + NADH + Maleylacetate -> NAD + 3-Oxoadipate  (cytosol)
   Genes: NP_414846.1 or NP_415816.1 or NP_415903.4 or NP_415933.1 or NP_415961.1 or NP_416042.2 or NP_417147.1 or NP_418045.4

2. 3-oxoadipate:NADP+ oxidoreductase, EC 1.3.1.32
   H+ + NADPH + Maleylacetate -> NADP + 3-Oxoadipate  (cytosol)
   Genes: NP_414846.1 or NP_415816.1 or NP_415903.4 or NP_415933.1 or NP_415961.1 or NP_416042.2 or NP_417147.1 or NP_418045.4

3. maleylacetate reductase, EC 1.3.1.32
   H+ + NADH + 5-Methylmaleylacetate -> NAD + 2-Methyl-3-oxoadipate  (cytosol)
   Genes: NP_414846.1 or NP_415816.1 or NP_415903.4 or NP_415933.1 or NP_415961.1 or NP_416042.2 or NP_417147.1 or NP_418045.4